One subsystem of Path2Models BMID000000140249, a genome-scale metabolic model of Granulicella mallensis (strain ATCC BAA-1857 / DSM 23137 / MP5ACTX8): 6 reactions and 8 genes.
The model assigns no subsystems; reactions are grouped by the KEGG pathway of their KEGG reaction, so a group may be only a fragment of its pathway. Arrows are two-way because the pipeline did not curate directions.

reaction | equation | compartment | EC | gene rule | PMID
UDP-N-acetylmuramoyl-L-alanine:D-glutamate ligase(ADP-forming) | H(+) + ADP + phosphate + UDP-N-acetylmuramoyl-L-alanyl-D-glutamate(4-) <=> UDP-N-acetylmuramoyl-L-alaninate(3-) + ATP + D-glutamate | intracellular | 6.3.2.9 | AciX8_3881 | -
glutamate racemase | L-glutamate <=> D-glutamate | intracellular | 5.1.1.3 | AciX8_2737 | -
UDP-N-acetylmuramate:L-alanine ligase (ADP-forming) | H(+) + UDP-N-acetylmuramoyl-L-alaninate(3-) + ADP + phosphate <=> ATP + L-alanine zwitterion + UDP-N-acetyl-alpha-D-muramate | intracellular | 6.3.2.8 | AciX8_3875 | -
L-Glutamine amidohydrolase | H2O + L-glutamine zwitterion <=> NH4(+) + L-glutamate | intracellular | 1.4.1.13, 1.4.7.1, 3.5.1.2, 3.5.1.38, 4.3.3.6, 6.3.5.4, 6.3.5.5 | AciX8_1285 | -
L-glutamate:NAD+ oxidoreductase (deaminating) | H2O + NAD(+) + L-glutamate <=> H(+) + NADH(2-) + NH4(+) + 2-oxoglutarate | intracellular | 1.4.1.2, 1.4.1.3, 1.4.1.4 | AciX8_0803 or AciX8_2097 or AciX8_2103 or AciX8_2687 | -
L-Glutamate:NADP+ oxidoreductase (deaminating) | H2O + NADP(+) + L-glutamate <=> H(+) + NH4(+) + 2-oxoglutarate + NADPH | intracellular | 1.4.1.13, 1.4.1.2, 1.4.1.3, 1.4.1.4 | AciX8_0803 or AciX8_2097 or AciX8_2103 or AciX8_2687 | -

Subsystem: D-Glutamine and D-glutamate metabolism